# Nicotinate and nicotinamide metabolism - Yersinia pestis Z176003
KEGG pathway ypz00760
Organism: Yersinia pestis Z176003 (Prokaryotes > Bacteria > Enterobacteria > Yersinia)
Derived from the reference map by orthology, which does not show that the pathway is active here.
Class: Metabolism > Metabolism of cofactors and vitamins

NAD biosynthesis, aspartate => quinolinate => NAD (module M00115, complete in this genome):
(1) L-Aspartate => Iminoaspartate. L-Aspartate + Oxygen <=> Iminoaspartate + Hydrogen peroxide (R00481, EC 1.4.3.16). Catalysed by L-aspartate oxidase: nadB (YPZ3_2391).
(2) Iminoaspartate => Quinolinate. Quinolinate + 2 H2O + Orthophosphate <=> Iminoaspartate + Glycerone phosphate (R04292, EC 2.5.1.72). Catalysed by quinolinate synthase: nadA (YPZ3_1022).
(3) Quinolinate => Nicotinate D-ribonucleotide. Nicotinate D-ribonucleotide + Diphosphate + CO2 <=> Quinolinate + 5-Phospho-alpha-D-ribose 1-diphosphate (R03348, EC 2.4.2.19). Catalysed by nicotinate-nucleotide pyrophosphorylase (carboxylating): nadC (YPZ3_3021).
(4) Nicotinate D-ribonucleotide <=> Deamino-NAD+. ATP + Nicotinate D-ribonucleotide <=> Diphosphate + Deamino-NAD+ (R03005, EC 2.7.7.1, 2.7.7.18). Catalysed by nicotinate-nucleotide adenylyltransferase: nadD (YPZ3_2301); HTH-type transcriptional regulator, transcriptional repressor of NAD biosynthesis genes: nadR (YPZ3_0431).
(5) Deamino-NAD+ => NAD+. ATP + Deamino-NAD+ + L-Glutamine + H2O <=> AMP + Diphosphate + NAD+ + L-Glutamate (R00257, EC 6.3.5.1). Catalysed by NAD+ synthase (glutamine-hydrolysing): nadE (YPZ3_2419).

Further reactions:
- Succinate semialdehyde => Succinate. Succinate semialdehyde + NAD+ + H2O <=> Succinate + NADH + H+ (R00713, EC 1.2.1.16). Catalysed by succinate-semialdehyde dehydrogenase / glutarate-semialdehyde dehydrogenase: YPZ3_1179, gabD (YPZ3_3170).
- Succinate semialdehyde => Succinate. Succinate semialdehyde + NADP+ + H2O <=> Succinate + NADPH + H+ (R00714, EC 1.2.1.16, 1.2.1.79). Catalysed by succinate-semialdehyde dehydrogenase / glutarate-semialdehyde dehydrogenase: YPZ3_1179, gabD.
- Nicotinate D-ribonucleotide <=> Nicotinate. Nicotinate D-ribonucleotide + Diphosphate + ADP + Orthophosphate <=> Nicotinate + 5-Phospho-alpha-D-ribose 1-diphosphate + ATP + H2O + H+ (R01724, EC 6.3.4.21). Catalysed by nicotinate phosphoribosyltransferase: pncB (YPZ3_1290).
- Nicotinate D-ribonucleotide => Nicotinate D-ribonucleoside. Nicotinate D-ribonucleotide + H2O <=> Nicotinate D-ribonucleoside + Orthophosphate (R03346, EC 3.1.3.5). Catalysed by 5'-nucleotidase: nagD (YPZ3_2317); 5'/3'-nucleotidase: YPZ3_2957; 5'-nucleotidase / UDP-sugar diphosphatase: YPZ3_2724.
- Nicotinate D-ribonucleoside <=> Nicotinate. Nicotinate D-ribonucleoside + Orthophosphate <=> Nicotinate + alpha-D-Ribose 1-phosphate + H+ (R02295, EC 2.4.2.1). Catalysed by purine-nucleoside phosphorylase: xapA (YPZ3_1061); purine-nucleoside phosphorylase: deoD (YPZ3_0427).
- Deamino-NAD+ => Nicotinate D-ribonucleotide. Deamino-NAD+ + H2O <=> AMP + Nicotinate D-ribonucleotide (R03004, EC 3.6.1.22, 3.6.1.9). Catalysed by NAD+ diphosphatase: nudC (YPZ3_3297); nucleoside triphosphate diphosphatase: YPZ3_2976.
- Nicotinamide => Nicotinate. Nicotinamide + H2O <=> Nicotinate + Ammonia (R01268, EC 3.5.1.19). Catalysed by nicotinamidase/pyrazinamidase: pncA (YPZ3_1684).
- NAD+ => Nicotinamide D-ribonucleotide. NAD+ + H2O <=> AMP + Nicotinamide D-ribonucleotide (R00103, EC 3.6.1.22, 3.6.1.9). Catalysed by NAD+ diphosphatase: nudC; nucleoside triphosphate diphosphatase: YPZ3_2976.
- Nicotinamide D-ribonucleotide <=> NAD+. ATP + Nicotinamide D-ribonucleotide <=> Diphosphate + NAD+ (R00137, EC 2.7.7.1, 2.7.7.18). Catalysed by nicotinate-nucleotide adenylyltransferase: nadD; HTH-type transcriptional regulator, transcriptional repressor of NAD biosynthesis genes: nadR.
- NAD+ => NADP+. ATP + NAD+ <=> ADP + NADP+ (R00104, EC 2.7.1.23). Catalysed by NAD+ kinase: ppnK (YPZ3_1004).
- NAD+ <=> NADP+. NADPH + NAD+ <=> NADP+ + NADH (R00112, EC 1.6.1.1). Catalysed by NAD(P) transhydrogenase: sthA (YPZ3_3455).
- NAD+ => Nicotinamide. NAD+ + Histone N6-acetyl-L-lysine + H2O <=> Nicotinamide + Histone-L-lysine + O-Acetyl-ADP-ribose + H+ (R10633, EC 2.3.1.286). Catalysed by NAD-dependent protein deacetylase/lipoamidase: YPZ3_2062.
- NAD+ => Nicotinamide. NAD+ + Protein N6-acetyl-L-lysine + H2O <=> Nicotinamide + Protein lysine + O-Acetyl-ADP-ribose + H+ (R10634, EC 2.3.1.286). Catalysed by NAD-dependent protein deacetylase/lipoamidase: YPZ3_2062.
- NAD+ <=> NADP+. NADPH + NAD+ + H+ <=> NADP+ + NADH + H+ (R13176, EC 7.1.1.1). Catalysed by proton-translocating NAD(P)+ transhydrogenase subunit alpha: pntA (YPZ3_1568); proton-translocating NAD(P)+ transhydrogenase subunit beta: YPZ3_1569.
- Nicotinamide D-ribonucleotide => Nicotinate D-ribonucleotide. Nicotinamide D-ribonucleotide + H2O <=> Nicotinate D-ribonucleotide + Ammonia (R02322, EC 3.5.1.42). Catalysed by nicotinamide-nucleotide amidase: YPZ3_2911.
- Nicotinamide D-ribonucleotide => Nicotinamide-beta-riboside. Nicotinamide D-ribonucleotide + H2O <=> Nicotinamide-beta-riboside + Orthophosphate (R02323, EC 3.1.3.5). Catalysed by 5'-nucleotidase: nagD; 5'/3'-nucleotidase: YPZ3_2957; 5'-nucleotidase / UDP-sugar diphosphatase: YPZ3_2724.
- Nicotinamide-beta-riboside <=> Nicotinamide. Nicotinamide-beta-riboside + Orthophosphate <=> Nicotinamide + alpha-D-Ribose 1-phosphate (R02294, EC 2.4.2.1). Catalysed by purine-nucleoside phosphorylase: xapA; purine-nucleoside phosphorylase: deoD.
- Nicotinamide-beta-riboside => Nicotinamide D-ribonucleotide. ATP + Nicotinamide-beta-riboside <=> ADP + Nicotinamide D-ribonucleotide (R02324, EC 2.7.1.22). Catalysed by HTH-type transcriptional regulator, transcriptional repressor of NAD biosynthesis genes: nadR.

Compounds on the reference map, across all species:
NAD+; NADP+; Pyruvate; Succinate; L-Aspartate; Glycerone phosphate; Fumarate; Nicotinamide; Propanoate; Succinate semialdehyde; Nicotinate; 4-Aminobutanoate; Nicotinamide D-ribonucleotide; Nicotine; Deamino-NAD+; 2,3-Dimethylmaleate; 6-Hydroxynicotinate; (S)-6-Hydroxynicotine; 2,5-Dihydroxypyridine; Nicotinate D-ribonucleotide; 6-Hydroxypseudooxynicotine; Maleic acid; Maleamate; Methylitaconate; 1-Methylnicotinamide; 2-Methyleneglutarate; (R)-6-Hydroxynicotine; 2,6-Dihydroxypyridine; Nicotinamide-beta-riboside; 2,3,6-Trihydroxypyridine; (2R,3S)-2,3-Dimethylmalate; Quinolinate; 6-Oxo-1,4,5,6-tetrahydronicotinate; Nicotinurate; Iminoaspartate; Nicotinate D-ribonucleoside; N1-Methyl-2-pyridone-5-carboxamide; N1-Methyl-4-pyridone-5-carboxamide; 1-Methylpyrrolinium; 2,6-Dihydroxynicotinate; 2,6-Dihydroxypseudooxynicotine; 4-Methylaminobutyrate; 2,6-Dihydroxy-N-methylmyosmine; Blue pigment; 2-Formylglutarate; (R)-Nicotine; (S)-2-(Hydroxymethyl)glutarate; N-Formylmaleamic acid; 4-Oxo-1-(3-pyridyl)-1-butanone; 3-Succinoylpyridine; 6-Hydroxy-3-succinoylpyridine; Pseudooxynicotine; 3,3'-Bipyridine-2,2',5,5',6,6'-hexol; 5-(N-Methyl-4,5-dihydro-1H-pyrrol-2-yl)pyridin-2-ol; N-Methylmyosmine

Modules complete in this genome:
- NAD biosynthesis, aspartate => quinolinate => NAD (M00115)

Related pathways:
- Citrate cycle (TCA cycle); Alanine, aspartate and glutamate metabolism; Tryptophan metabolism; Pyruvate metabolism; C5-Branched dibasic acid metabolism
